One subsystem of KBase model GCF_000026325.1, a genome-scale metabolic model of Escherichia coli UMN026: 11 reactions and 9 genes.
The model file names no subsystems; reactions are grouped by the subsystem or pathway that their identifiers have in BiGG, VMH, KEGG or MetaCyc, so a group may be only a fragment of its pathway.

1. 5-Amino-2-oxopentanoate:2-oxoglutarate aminotransferase, EC 2.6.1.9
   2-Oxoglutarate + L-histidinol-phosphate <=> L-Glutamate + imidazole acetol-phosphate  (cytosol)
   Genes: ECUMN_2363
   KEGG R03243

2. 1-(5-phospho-D-ribosyl)-ATP:diphosphate phospho-alpha-D-ribosyl-transferase, EC 2.4.2.17
   ATP + PRPP => PPi + H+ + Phosphoribosyl-ATP  (cytosol)
   Genes: ECUMN_2361
   KEGG R01071

3. Phosphoribosyl-ATP pyrophosphohydrolase, EC 3.6.1.31
   H2O + Phosphoribosyl-ATP => PPi + 2 H+ + Phosphoribosyl-AMP  (cytosol)
   Genes: ECUMN_2368
   KEGG R04035

4. 1-(5-phospho-D-ribosyl)-AMP 1,6-hydrolase, EC 3.5.4.19
   H2O + Phosphoribosyl-AMP <=> phosphoribosylformiminoaicar-phosphate  (cytosol)
   Genes: ECUMN_2368
   KEGG R04037

5. N-(5'-Phospho-D-ribosylformimino)-5-amino-1- (5''-phospho-D-ribosyl)-4-imidazolecarboxamide ketol-isomerase, EC 5.3.1.16
   H+ + phosphoribosylformiminoaicar-phosphate <=> phosphoribulosylformimino-AICAR-phosphate  (cytosol)
   Genes: ECUMN_2366
   KEGG R04640

6. Imidazole-glycerol-3-phosphate synthase, EC 2.4.2.-, 4.1.3.-, 4.3.2.10
   L-Glutamine + phosphoribulosylformimino-AICAR-phosphate => L-Glutamate + 2 H+ + D-erythro-imidazol-glycerol-phosphate + AICAR  (cytosol)
   Genes: ECUMN_2365 and ECUMN_2367
   KEGG R04558

7. D-erythro-1-(Imidazol-4-yl)glycerol 3-phosphate hydro-lyase, EC 4.2.1.19
   D-erythro-imidazol-glycerol-phosphate => H2O + imidazole acetol-phosphate  (cytosol)
   Genes: ECUMN_2364
   KEGG R03457

8. L-Histidinol-phosphate phosphohydrolase, EC 3.1.3.15
   H2O + L-histidinol-phosphate => Phosphate + L-Histidinol  (cytosol)
   Genes: ECUMN_2364
   KEGG R03013

9. L-Histidinol:NAD+ oxidoreductase, EC 1.1.1.23
   NAD + L-Histidinol <=> NADH + H+ + L-Histidinal  (cytosol)
   Genes: ECUMN_2362
   KEGG R03012

10. L-Histidinal:NAD+ oxidoreductase, EC 1.1.1.23
   H2O + NAD + L-Histidinal => NADH + 2 H+ + L-Histidine  (cytosol)
   Genes: ECUMN_2362
   KEGG R01163

11. L-histidine ammonia-lyase (urocanate-forming), EC 4.3.1.3
   L-Histidine => NH3 + Urocanate  (cytosol)
   Genes: ECUMN_0807
   KEGG R01168

Subsystem: Histidine metabolism